Alternate Carbon Metabolism in an organism or community that the file does not name
Subsystem of bin_7_metaspades (gzampieri/coco_paper), a genome-scale metabolic model of an organism or community that the file does not name. It holds 59 reactions and 45 genes.
The model file names no subsystems; reactions are grouped by the subsystem or pathway that their identifiers have in BiGG, VMH, KEGG or MetaCyc, so a group may be only a fragment of its pathway.

reaction | equation | compartment | EC | gene rule | PMID
12PPDt: S-Propane-1,2-diol facilitated transport | (S)-Propane-1,2-diol [extracellular space] <=> (S)-Propane-1,2-diol [cytosol] | several | - | - | -
LCARS: Lacaldehyde reductase (S-propane-1,2-diol forming) | H+ + L-Lactaldehyde + NADH <=> (S)-Propane-1,2-diol + NAD+ | cytosol | 1.1.1.77 | - | -
ALCD19: Alcohol dehydrogenase (glycerol) | D-Glyceraldehyde + H+ + NADH <=> Glycerol + NAD+ | cytosol | 1.1.1.72 | bin_7_metaspades__3_145 | -
ALTRH: Altronate hydrolase | D-Altronate => 2-Dehydro-3-deoxy-D-gluconate + H2O | cytosol | 4.2.1.7 | bin_7_metaspades__8_15 | -
DDGLK: 2-dehydro-3-deoxygluconokinase | 2-Dehydro-3-deoxy-D-gluconate + ATP => 2-Dehydro-3-deoxy-D-gluconate 6-phosphate + ADP + H+ | cytosol | 2.7.1.45 | bin_7_metaspades__6_84 | -
AMANK: N-acetyl-D-mannosamine kinase | N-Acetyl-D-mannosamine + ATP => N-Acetyl-D-mannosamine 6-phosphate + ADP + H+ | cytosol | 2.7.1.60 | bin_7_metaspades__1_4 | -
AMANAPEr: N-acetylmannosamine 6-phosphate epimerase | N-Acetyl-D-mannosamine 6-phosphate <=> N-Acetyl-D-glucosamine 6-phosphate | cytosol | 5.1.3.9 | - | -
AGDC: N-acetylglucosamine-6-phosphate deacetylase | N-Acetyl-D-glucosamine 6-phosphate + H2O => Acetate + D-Glucosamine 6-phosphate | cytosol | 3.5.1.25 | bin_7_metaspades__1_54 | -
G6PDA: Glucosamine-6-phosphate deaminase | D-Glucosamine 6-phosphate + H2O => D-Fructose 6-phosphate + Ammonium | cytosol | 3.5.99.6 | bin_7_metaspades__2_14 | -
MAN6PI: Mannose-6-phosphate isomerase | D-Mannose 6-phosphate <=> D-Fructose 6-phosphate | cytosol | 5.3.1.8 | bin_7_metaspades__5_69 | -
ARABDI: L-fucose isomerase | D Arabinose <=> D-Ribulose | cytosol | 5.3.1.3 | bin_7_metaspades__1_94 or bin_7_metaspades__2_35 | -
ARGDr: Arginine deiminase | L-Arginine + H2O => L-Citrulline + Ammonium | cytosol | 3.5.3.6 | - | -
CDGUNPD: 3,5-cyclic-nucleotide phosphodiesterase | H2O + Cyclic diguanosine monophosphate => H+ + 5-Phosphoguanylyl(3->5)guanosine | cytosol | - | bin_7_metaspades__1_237 or bin_7_metaspades__2_256 or bin_7_metaspades__5_154 or bin_7_metaspades__8_10 | -
FCI: L-fucose isomerase | L-Fucose <=> L-fuculose | cytosol | 5.3.1.3 | bin_7_metaspades__1_94 | -
FCLK: L-fuculokinase | ATP + L-fuculose => ADP + L-Fuculose 1-phosphate + H+ | cytosol | 2.7.1.51 | - | -
FCLPA: L-fuculose 1-phosphate aldolase | L-Fuculose 1-phosphate <=> Dihydroxyacetone phosphate + L-Lactaldehyde | cytosol | 4.1.2.17 | bin_7_metaspades__3_34 | -
ALKP: Alkaline phosphatase | Dihydroxyacetone phosphate + H2O => Dihydroxyacetone + Phosphate | cytosol | 3.1.3.2 | bin_7_metaspades__13_5 | -
DHAPT: Dihydroxyacetone phosphotransferase | Dihydroxyacetone + Phosphoenolpyruvate => Dihydroxyacetone phosphate + Pyruvate | cytosol | 2.7.1.121 | bin_7_metaspades__3_173 | -
G3PD2: Glycerol-3-phosphate dehydrogenase (NADP) | Glycerol 3-phosphate + NADP+ <=> Dihydroxyacetone phosphate + H+ + NADPH | cytosol | 1.1.1.94 | bin_7_metaspades__11_3 | -
RMPA: Rhamnulose-1-phosphate aldolase | L-Rhamnulose 1-phosphate <=> Dihydroxyacetone phosphate + L-Lactaldehyde | cytosol | 4.1.2.19 | - | -
TGBPA: Tagatose-bisphosphate aldolase | D-Tagatose 1,6-biphosphate <=> Dihydroxyacetone phosphate + Glyceraldehyde 3-phosphate | cytosol | 4.1.2.40 | - | -
FFSD: Beta-fructofuranosidase | H2O + Sucrose 6-phosphate => D-Fructose + D-Glucose 6-phosphate | cytosol | 3.2.1.26 | - | -
HEX7: Hexokinase (D-fructose:ATP) | ATP + D-Fructose => ADP + D-Fructose 6-phosphate + H+ | cytosol | 2.7.1.4 | - | -
PGMT: Phosphoglucomutase | D-Glucose 1-phosphate <=> D-Glucose 6-phosphate | cytosol | 5.4.2.5 | bin_7_metaspades__5_116 | -
FRUK: Fructose-1-phosphate kinase | ATP + D-Fructose 1-phosphate => ADP + D-Fructose 1,6-bisphosphate + H+ | cytosol | 2.7.1.56 | bin_7_metaspades__2_285 | -
GALS3: A-galactosidase (melibiose) | H2O + Melibiose => D-Galactose + D-Glucose | cytosol | 3.2.1.22 | bin_7_metaspades__1_185 or bin_7_metaspades__2_53 | -
GALKr: Galactokinase | ATP + D-Galactose <=> ADP + Alpha-D-Galactose 1-phosphate + H+ | cytosol | 2.7.1.6 | bin_7_metaspades__2_138 | -
UGLT: UDPglucose--hexose-1-phosphate uridylyltransferase | Alpha-D-Galactose 1-phosphate + UDPglucose <=> D-Glucose 1-phosphate + UDPgalactose | cytosol | 2.7.7.12 | - | -
UDPG4E: UDPglucose 4-epimerase | UDPglucose <=> UDPgalactose | cytosol | 5.1.3.2 | bin_7_metaspades__4_126 or bin_7_metaspades__4_64 | -
GLTPD: Galactitol-1-phosphate dehydrogenase | Galactitol 1-phosphate + NAD+ <=> H+ + NADH + D-Tagatose 6-phosphate | cytosol | 1.1.1.251, 1.1.1. | - | -
PFK_2: Phosphofructokinase | ATP + D-Tagatose 6-phosphate => ADP + H+ + D-Tagatose 1,6-biphosphate | cytosol | 2.7.1.56 | bin_7_metaspades__1_9 | -
GUI1: Glucuronate isomerase (D-glucuronate) | D-Glucuronate <=> D-Fructuronate | cytosol | 5.3.1.12 | bin_7_metaspades__8_14 | -
MANAO: Mannonate oxidoreductase | D-Mannonate + NAD+ <=> D-Fructuronate + H+ + NADH | cytosol | 1.1.1.57 | bin_7_metaspades__5_7 | -
GUI2: Glucuronate isomerase (D-galacturonate) | D-Galacturonate <=> D-Tagaturonate | cytosol | 5.3.1.12 | bin_7_metaspades__8_14 | -
TAGURr: Tagaturonate reductase | D-Altronate + NAD+ <=> H+ + NADH + D-Tagaturonate | cytosol | 1.1.1.58 | bin_7_metaspades__8_16 | -
HPYRI: Hydroxypyruvate isomerase | Hydroxypyruvate <=> 2-Hydroxy-3-oxopropanoate | cytosol | 5.3.1.22 | - | -
INOSR: Ketoinositol reductase | Myo-Inositol + NADP+ <=> H+ + NADPH + 2-Inosose | cytosol | - | bin_7_metaspades__6_51 or bin_7_metaspades__6_83 | -
LACZ: B-galactosidase | H2O + Lactose => D-Galactose + D-Glucose | cytosol | 3.2.1.23 | bin_7_metaspades__2_359 | -
MLTG5: Maltodextrin glucosidase (maltoheptaose) | H2O + Maltoheptaose => D-Glucose + Maltohexaose | cytosol | 3.2.1.20 | bin_7_metaspades__1_185 | -
MLTG4: Maltodextrin glucosidase (maltohexaose) | H2O + Maltohexaose => D-Glucose + Maltopentaose | cytosol | 3.2.1.20 | bin_7_metaspades__1_185 | -
MLTG3: Maltodextrin glucosidase (maltopentaose) | H2O + Maltopentaose => D-Glucose + Maltotetraose | cytosol | 3.2.1.74 | bin_7_metaspades__1_185 | -
MLTG2: Maltodextrin glucosidase (maltotetraose) | H2O + Maltotetraose => D-Glucose + Maltotriose | cytosol | - | bin_7_metaspades__1_185 | -
MLTG1: Maltodextrin glucosidase (maltotriose) | H2O + Maltotriose => D-Glucose + Maltose | cytosol | 3.2.1.20 | bin_7_metaspades__1_185 | -
MTI: Maltose trehalose isomerase | Trehalose <=> Maltose | cytosol | 5.4.99.16 | - | -
MNNH: D-mannonate hydrolyase | D-Mannonate => 2-Dehydro-3-deoxy-D-gluconate + H2O | cytosol | 4.2.1.8 | bin_7_metaspades__5_8 | -
OBTFL: 2-Oxobutanoate formate lyase | 2-Oxobutanoate + CoA => Formate + Propanoyl-CoA | cytosol | 2.3.1.54 | bin_7_metaspades__18_9 or bin_7_metaspades__5_119 or (bin_7_metaspades__18_10 and bin_7_metaspades__18_9) or (bin_7_metaspades__3_37 and bin_7_metaspades__3_38) | -
POR3b: Pyruvate synthase | 2-Oxobutanoate + CoA + Ferredoxin (oxidized form 4:2) <=> CO2 + H+ + Propanoyl-CoA + Ferredoxin (reduced form 4:2) | cytosol | - | - | -
VOR2b: 3-methyl-2-oxobutanoate dehydrogenase (ferredoxin) | 3-Methyl-2-oxobutanoate + CoA + Ferredoxin (oxidized form 4:2) <=> CO2 + H+ + Isobutyryl-CoA + Ferredoxin (reduced form 4:2) | cytosol | - | - | -
PPCSCT: Propanoyl-CoA: succinate CoA-transferase | Propanoyl-CoA + Succinate => Propionate (n-C3:0) + Succinyl-CoA | cytosol | 2.8.3.1 | - | -
ACCOAL: Acetate-CoA ligase (ADP-forming) | ATP + CoA + Propionate (n-C3:0) => ADP + Phosphate + Propanoyl-CoA | cytosol | 6.2.1.13 | - | -
PTA2: Phosphate acetyltransferase | Phosphate + Propanoyl-CoA => CoA + Propanoyl phosphate | cytosol | 2.3.1.8 | - | -
PPAKr: Propionate kinase | ADP + Propanoyl phosphate <=> ATP + Propionate (n-C3:0) | cytosol | 2.7.2.15 | bin_7_metaspades__3_22 or bin_7_metaspades__7_2 | -
PACCOAL: Phenylacetate-CoA ligase | ATP + CoA + Phenylacetic acid => AMP + Phenylacetyl-CoA + Diphosphate | cytosol | 6.2.1.30 | bin_7_metaspades__4_61 | -
PMANM: Phosphomannomutase | D-Mannose 1-phosphate <=> D-Mannose 6-phosphate | cytosol | 5.4.2.8 | bin_7_metaspades__2_120 or bin_7_metaspades__6_96 | -
RBK: Ribokinase | ATP + D-Ribose => ADP + H+ + Alpha-D-Ribose 5-phosphate | cytosol | 2.7.1.15 | - | -
RMI: L-rhamnose isomerase | L-Rhamnose <=> L-Rhamnulose | cytosol | 5.3.1.14 | bin_7_metaspades__1_232 | -
RMK: Rhamnulokinase | ATP + L-Rhamnulose => ADP + H+ + L-Rhamnulose 1-phosphate | cytosol | 2.7.1.5 | bin_7_metaspades__1_233 | -
TRE6PH: Trehalose-6-phosphate hydrolase | H2O + Alpha,alpha'-Trehalose 6-phosphate => D-Glucose 6-phosphate + D-Glucose | cytosol | 3.2.1.93 | bin_7_metaspades__1_184 | -
TREHpp: Alpha,alpha-trehalase (periplasm) | H2O + Trehalose => 2 D-Glucose | periplasm | 3.2.1.28 | - | -

Genes: bin_7_metaspades__1_54, bin_7_metaspades__3_145, bin_7_metaspades__13_5, bin_7_metaspades__8_15, bin_7_metaspades__1_4, bin_7_metaspades__1_94, bin_7_metaspades__2_35, bin_7_metaspades__1_237, bin_7_metaspades__2_256, bin_7_metaspades__5_154, bin_7_metaspades__8_10, bin_7_metaspades__6_84, bin_7_metaspades__3_173, bin_7_metaspades__3_34, bin_7_metaspades__2_285, bin_7_metaspades__11_3, bin_7_metaspades__2_14, bin_7_metaspades__2_138, bin_7_metaspades__1_185, bin_7_metaspades__2_53, bin_7_metaspades__8_14, bin_7_metaspades__6_51, bin_7_metaspades__6_83, bin_7_metaspades__2_359, bin_7_metaspades__5_69, bin_7_metaspades__5_7, bin_7_metaspades__5_8, bin_7_metaspades__18_9, bin_7_metaspades__5_119, bin_7_metaspades__18_10, bin_7_metaspades__3_37, bin_7_metaspades__3_38, bin_7_metaspades__4_61, bin_7_metaspades__1_9, bin_7_metaspades__5_116, bin_7_metaspades__2_120, bin_7_metaspades__6_96, bin_7_metaspades__3_22, bin_7_metaspades__7_2, bin_7_metaspades__1_232, bin_7_metaspades__1_233, bin_7_metaspades__8_16, bin_7_metaspades__1_184, bin_7_metaspades__4_126, bin_7_metaspades__4_64